GCF_027695885.1 (pascalaldo/bigg_models_data): Purine and Pyrimidine Biosynthesis
Organism: an organism or community that the file does not name
22 reactions and 31 genes.
The model file names no subsystems; reactions are grouped by the subsystem or pathway that their identifiers have in BiGG, VMH, KEGG or MetaCyc, so a group may be only a fragment of its pathway.

- L-Aspartate + GTP + IMP -> N6-(1,2-Dicarboxyethyl)-AMP + GDP + 2 H+ + Phosphate in the cytosol. Adenylosuccinate synthase (EC 6.3.4.4), encoded by CLOINNGCF_027695885_06945.
- N6-(1,2-Dicarboxyethyl)-AMP <-> AMP + Fumarate in the cytosol. Adenylsuccinate lyase (EC 4.3.2.2), encoded by CLOINNGCF_027695885_06925.
- (S)-2-[5-Amino-1-(5-phospho-D-ribosyl)imidazole-4-carboxamido]succinate <-> 5-Amino-1-(5-Phospho-D-ribosyl)imidazole-4-carboxamide + Fumarate in the cytosol. Adenylosuccinate lyase (EC 4.3.2.2), encoded by CLOINNGCF_027695885_06925.
- 10-Formyltetrahydrofolate + 5-Amino-1-(5-Phospho-D-ribosyl)imidazole-4-carboxamide <-> 5-Formamido-1-(5-phospho-D-ribosyl)imidazole-4-carboxamide + 5,6,7,8-Tetrahydrofolate in the cytosol. Phosphoribosylaminoimidazolecarboxamide formyltransferase (EC 2.1.2.3), encoded by CLOINNGCF_027695885_09930.
- H2O + IMP <-> 5-Formamido-1-(5-phospho-D-ribosyl)imidazole-4-carboxamide in the cytosol. IMP cyclohydrolase (EC 2.1.2.3, 3.5.4.10), encoded by CLOINNGCF_027695885_09930.
- 10-Formyltetrahydrofolate + N1-(5-Phospho-D-ribosyl)glycinamide <-> N2-Formyl-N1-(5-phospho-D-ribosyl)glycinamide + H+ + 5,6,7,8-Tetrahydrofolate in the cytosol. Phosphoribosylglycinamide formyltransferase (EC 2.1.2.2), encoded by CLOINNGCF_027695885_09925.
- ATP + N2-Formyl-N1-(5-phospho-D-ribosyl)glycinamide + L-Glutamine + H2O -> ADP + 2-(Formamido)-N1-(5-phospho-D-ribosyl)acetamidine + L-Glutamate + 2 H+ + Phosphate in the cytosol. Phosphoribosylformylglycinamidine synthase (EC 6.3.5.3), encoded by CLOINNGCF_027695885_09910.
- L-Aspartate + Carbamoyl phosphate -> N-Carbamoyl-L-aspartate + H+ + Phosphate in the cytosol. Aspartate carbamoyltransferase (EC 2.1.3.2), encoded by CLOINNGCF_027695885_11275 or CLOINNGCF_027695885_11615.
- (S)-Dihydroorotate + H2O <-> N-Carbamoyl-L-aspartate + H+ in the cytosol. Dihydroorotase (EC 3.5.2.3), encoded by CLOINNGCF_027695885_11275 or CLOINNGCF_027695885_11610 or CLOINNGCF_027695885_14915.
- ATP + L-Glutamine + H2O + UTP -> ADP + CTP + L-Glutamate + 2 H+ + Phosphate in the cytosol. CTP synthase (glutamine) (EC 6.3.4.2), encoded by CLOINNGCF_027695885_06930.
- (S)-Dihydroorotate + Menaquinone 8 -> Menaquinol 8 + Orotate in the cytosol. Dihydroorotic acid (menaquinone-8), encoded by CLOINNGCF_027695885_20210.
- Orotidine 5'-phosphate + Diphosphate <-> Orotate + 5-Phospho-alpha-D-ribose 1-diphosphate in the cytosol. Orotate phosphoribosyltransferase (EC 2.4.2.10), encoded by CLOINNGCF_027695885_11580.
- L-Glutamine + H2O + 5-Phospho-alpha-D-ribose 1-diphosphate -> L-Glutamate + Diphosphate + 5-Phospho-beta-D-ribosylamine in the cytosol. Glutamine phosphoribosyldiphosphate amidotransferase (EC 2.4.2.14), encoded by CLOINNGCF_027695885_13310 or CLOINNGCF_027695885_19870.
- ATP + Glycine + 5-Phospho-beta-D-ribosylamine <-> ADP + N1-(5-Phospho-D-ribosyl)glycinamide + H+ + Phosphate in the cytosol. Phosphoribosylglycinamide synthase (EC 6.3.4.13), encoded by CLOINNGCF_027695885_16295.
- ATP + Formate + N1-(5-Phospho-D-ribosyl)glycinamide -> ADP + N2-Formyl-N1-(5-phospho-D-ribosyl)glycinamide + H+ + Phosphate in the cytosol. GAR transformylase-T (EC 2.1.2.-), encoded by CLOINNGCF_027695885_11275.
- (S)-Dihydroorotate + O2 -> Hydrogen peroxide + Orotate in the cytosol. Dihydoorotic acid dehydrogenase  irreversible (EC 1.3.99.11), encoded by CLOINNGCF_027695885_11590 and CLOINNGCF_027695885_11595.
- H2O + IMP + NAD+ -> H+ + NADH + Xanthosine 5'-phosphate in the cytosol. IMP dehydrogenase (EC 1.1.1.205), encoded by CLOINNGCF_027695885_02490 or CLOINNGCF_027695885_12485 or CLOINNGCF_027695885_14485.
- ATP + L-Glutamine + H2O + Xanthosine 5'-phosphate -> AMP + L-Glutamate + GMP + 2 H+ + Diphosphate in the cytosol. GMP synthase (EC 6.3.5.2), encoded by CLOINNGCF_027695885_02670 or CLOINNGCF_027695885_17860.
- DATP + GMP <-> DADP + GDP in the cytosol. Guanylate kinase  GMPdATP (EC 2.7.4.8), encoded by CLOINNGCF_027695885_10440.
- H+ + Orotidine 5'-phosphate -> CO2 + UMP in the cytosol. Orotidine-5'-phosphate decarboxylase (EC 4.1.1.23), encoded by CLOINNGCF_027695885_11585.
- 5-amino-1-(5-phospho-D-ribosyl)imidazole-4-carboxylate + L-Aspartate + ATP -> (S)-2-[5-Amino-1-(5-phospho-D-ribosyl)imidazole-4-carboxamido]succinate + ADP + H+ + Phosphate in the cytosol. Phosphoribosylaminoimidazolesuccinocarboxamide synthase (EC 6.3.2.6), encoded by CLOINNGCF_027695885_06920.
- Alpha-D-Ribose 5-phosphate + Uracil <-> H2O + Pseudouridine 5 phosphate in the cytosol. YUMP synthetase, encoded by CLOINNGCF_027695885_07045 or CLOINNGCF_027695885_18190 or (CLOINNGCF_027695885_07045 and CLOINNGCF_027695885_08995) or (CLOINNGCF_027695885_03060 and CLOINNGCF_027695885_19440 and CLOINNGCF_027695885_21110).

Genes: CLOINNGCF_027695885_06925, CLOINNGCF_027695885_06945, CLOINNGCF_027695885_09930, CLOINNGCF_027695885_11275, CLOINNGCF_027695885_11615, CLOINNGCF_027695885_06930, CLOINNGCF_027695885_20210, CLOINNGCF_027695885_11590, CLOINNGCF_027695885_11595, CLOINNGCF_027695885_11610, CLOINNGCF_027695885_14915, CLOINNGCF_027695885_09925, CLOINNGCF_027695885_10440, CLOINNGCF_027695885_13310, CLOINNGCF_027695885_19870, CLOINNGCF_027695885_02670, CLOINNGCF_027695885_17860, CLOINNGCF_027695885_02490, CLOINNGCF_027695885_12485, CLOINNGCF_027695885_14485, CLOINNGCF_027695885_11585, CLOINNGCF_027695885_11580, CLOINNGCF_027695885_16295, CLOINNGCF_027695885_06920, CLOINNGCF_027695885_09910, CLOINNGCF_027695885_07045, CLOINNGCF_027695885_18190, CLOINNGCF_027695885_08995, CLOINNGCF_027695885_03060, CLOINNGCF_027695885_19440, CLOINNGCF_027695885_21110